AGORA2 Escherichia coli KTE5: Nucleotide interconversion
Organism: Escherichia coli KTE5
86 reactions and 77 genes.

reaction | equation | compartment | EC | gene rule | PMID
23PDE2: 2,3-Cyclic UMP 3-nucleotidohydrolase | 2,3-cyclic UMP(1-) + H2O → 3-UMP(2-) + H+ | cytosol | 3.1.4.16 | WCE_RS02210 | -
23PDE4: 2,3-Cyclic CMP 3-nucleotidohydrolase | 2,3-Cyclic CMP + H2O → 3-cmp + H+ | cytosol | 3.1.4.16 | WCE_RS02210 | -
23PDE7: 2,3-Cyclic AMP 3-nucleotidohydrolase | 2,3-Cyclic AMP + H2O → 3-AMP(2-) + H+ | cytosol | 3.1.4.16 | WCE_RS02210 | -
23PDE9: 2,3-Cyclic GMP 3-nucleotidohydrolase | 2,3-Cyclic GMP + H2O → 3-GMP + H+ | cytosol | 3.1.4.16 | WCE_RS02210 | -
ADK1: Adenylate Kinase | AMP + ATP ⇌ 2 ADP | cytosol | 2.7.4.3 | 1169326.3.254_17.peg | -
ADK3: Adentylate Kinase (GTP) | AMP + GTP ⇌ ADP + GDP | cytosol | 2.7.4.10, 2.7.4.4 | 1169326.3.254_17.peg | -
ADNCYC: Adenylate Cyclase | ATP → 3,5-cyclic AMP(1-) + Diphosphate | cytosol | 4.6.1.1 | (WP_000281691.1 or WCE_RS08480 or WCE_RS04835) or (WCE_RS04835 or WCE_RS08480 or WP_000281691.1) | -
PDE1: 3, 5-Cyclic-Nucleotide Phosphodiesterase | 3,5-cyclic AMP(1-) + H2O → AMP + H+ | cytosol | 3.1.4.17, 3.1.4.53 | WCE_RS18975 or WCE_RS08595 | -
ADPRDP: ADPribose Diphosphatase | ADPribose + H2O → AMP + 2 H+ + alpha-D-Ribose 5-phosphate | cytosol | 3.6.1.13 | WCE_RS08585 or WP_000917117.1 | -
AMPN: AMP nucleosidase | AMP + H2O → Adenine + alpha-D-Ribose 5-phosphate | cytosol | 3.2.2.4 | WCE_RS14955 or WP_001060233.1 | -
ADD: adenine deaminase | Adenine + H2O + H+ → Hypoxanthine + Ammonium | cytosol | 3.5.4.2 | WP_001065732.1 or WCE_RS05460 | -
HXAND: hypoxanthine dehydrogenase | H2O + Hypoxanthine + NAD+ → H+ + NADH + Xanthine | cytosol | 1.17.1.4 | WCE_RS09870 or WCE_RS09865 or WCE_RS09860 | -
PUNP7: Purine-Nucleoside Phosphorylase (Xanthosine) | phosphate + xanthosine ⇌ alpha-D-Ribose 1-phosphate + Xanthine | cytosol | 2.4.2.-, 2.4.2.1 | WCE_RS01110 or WCE_RS12385 or (WP_000283878.1 or WP_000224877.1) | -
PUNP1: Purine-Nucleoside Phosphorylase (Adenosine) | Adenosine + phosphate ⇌ Adenine + alpha-D-Ribose 1-phosphate | cytosol | 2.4.2.1 | WCE_RS01110 or WCE_RS12385 or (WP_000283878.1 or WP_000224877.1) | -
AP4AH: Ap4A hydrolase | P(1),P(4)-bis(5-adenosyl) tetraphosphate(4-) + H2O → 2 ADP + 2 H+ | cytosol | 3.6.1.41 | WCE_RS00775 | -
BPNT: 3, 5-Bisphosphate Nucleotidase | H2O + adenosine 3,5-bismonophosphate(4-) → AMP + phosphate | cytosol | 3.1.3.7, 3.1.3.97 | WCE_RS02205 | -
CNNH: 3,5-Cyclic-nucleotide 5-nucleotidohydrolase | 3,5-Cyclic nucleotide + H2O ⇌ Nucleoside 5-phosphate | cytosol | - | WCE_RS18975 or WCE_RS08595 | -
CYTDK1: ATPcytidine 5-Phosphotransferase | ATP + Cytidine → ADP + CMP + H+ | cytosol | 2.7.1.213, 2.7.1.48 | WCE_RS14445 or WP_001295424.1 or (WCE_RS10230 or WP_000808350.1) | -
CYTDK2: cytidine kinase (GTP) | Cytidine + GTP → CMP + GDP + H+ | cytosol | 2.7.1.213, 2.7.1.48 | WCE_RS14445 or WP_001295424.1 or (WCE_RS10230 or WP_000808350.1) | -
CYTK1: Cytidylate Kinase (CMP) | ATP + CMP ⇌ ADP + CDP | cytosol | 2.7.4.14, 2.7.4.25 | WP_000125016.1 or WCE_RS21320 | -
ADK5: adenylate kinase (CTP) | AMP + CTP ⇌ ADP + CDP | cytosol | - | 1169326.3.254_17.peg | -
NDPK3: Nucleoside-Diphosphate Kinase (ATP:CDP) | ATP + CDP ⇌ ADP + CTP | cytosol | 2.7.4.6 | WCE_RS11925 or WP_000963841.1 | -
DCTPD2: dCTP deaminase | CTP + H2O + H+ → Ammonium + UTP | cytosol | 3.5.4.13 | WP_001234777.1 or WCE_RS14450 | -
CTPS1: CTP Synthase (NH3) | ATP + Ammonium + UTP → ADP + CTP + 2 H+ + phosphate | cytosol | 6.3.4.2 | WCE_RS10345 or (WP_000207671.1 or WCE_RS07960) | -
RNTR3: ribonucleoside-triphosphate reductase (CTP) | CTP + Reduced thioredoxin → dCTP + H2O + Oxidized thioredoxin | cytosol | 1.17.4.2 | WCE_RS02110 | -
ADK8: adenylate kinase (dCTP) | AMP + dCTP ⇌ ADP + dCDP | cytosol | - | 1169326.3.254_17.peg | -
CYTK2: Cytidylate Kinase (dCMP) | ATP + dCMP ⇌ ADP + dCDP | cytosol | 2.7.4.13, 2.7.4.14, 2.7.4.25 | WP_000125016.1 or WCE_RS21320 | -
NDPK7: Nucleoside-Diphosphate Kinase (ATP:dCDP) | ATP + dCDP ⇌ ADP + dCTP | cytosol | 2.7.4.6 | WCE_RS11925 or WP_000963841.1 | -
DCTPD: dCTP deaminase | dCTP + H2O + H+ → dUTP + Ammonium | cytosol | 3.5.4.13 | WP_001234777.1 or WCE_RS14450 | -
ADK11: adenylate kinase (dUTP) | AMP + dUTP ⇌ ADP + dUDP | cytosol | - | 1169326.3.254_17.peg | -
NDPK6: Nucleoside-Diphosphate Kinase (ATP:dUDP) | ATP + dUDP ⇌ ADP + dUTP | cytosol | 2.7.4.6 | WCE_RS11925 or WP_000963841.1 | -
URIDK3: ATP:dUMP Phosphotransferase | ATP + dUMP ⇌ ADP + dUDP | cytosol | 3.2.1.18 | WP_001295237.1 or WCE_RS05595 or WCE_RS03165 | -
CYTDK4: UTPcytidine 5-phosphotransferase | Cytidine + UTP → CMP + H+ + UDP | cytosol | 2.7.1.48 | WCE_RS14445 or WP_001295424.1 or (WP_000808350.1 or WCE_RS10230) | -
NDPK2: Nucleoside-Diphosphate Kinase (ATP:UDP) | ATP + UDP ⇌ ADP + UTP | cytosol | 2.7.4.6 | 1169326.3.2720_16.peg | -
RNTR4: ribonucleoside-triphosphate reductase (UTP) | Reduced thioredoxin + UTP → dUTP + H2O + Oxidized thioredoxin | cytosol | 1.17.4.2 | WCE_RS02110 | -
UTPATPT: Uridine triphosphate:AMP phosphotransferase | AMP + UTP ⇌ ADP + UDP | cytosol | 2.7.4.10 | 1169326.3.254_17.peg | -
RNDR3: Ribonucleoside-Diphosphate Reductase (CDP) | CDP + Reduced thioredoxin → dCDP + H2O + Oxidized thioredoxin | cytosol | 1.17.4.1 | WCE_RS13410 or (WCE_RS10865 and WCE_RS10855 and WCE_RS10860) or WCE_RS13415 | -
DGK1: Deoxyguanylate Kinase (dGMP:ATP) | ATP + dGMP ⇌ ADP + dGDP | cytosol | 2.7.4.12, 2.7.4.13, 2.7.4.8 | (WCE_RS03165 or WCE_RS05595 or WP_001295237.1) or (WCE_RS03165 or WCE_RS05595 or WP_001295237.1) | -
ADK9: adenylate kinase (dGTP) | AMP + dGTP ⇌ ADP + dGDP | cytosol | - | 1169326.3.254_17.peg | -
NDPK5: Nucleoside-Diphosphate Kinase (ATP:dGDP) | ATP + dGDP ⇌ ADP + dGTP | cytosol | 2.7.4.6 | WCE_RS11925 or WP_000963841.1 | -
NTPTP1: Nucleoside triphosphate tripolyhydrolase | dGTP + H2O → Deoxyguanosine + triphosphate(5-) | cytosol | 3.1.5.1 | WP_000057086.1 | -
ADK2: adenylate kinase (Inorganic triphosphate) | AMP + triphosphate(5-) ⇌ ADP + Diphosphate | cytosol | 2.7.4.3 | WP_001331495.1 or WCE_RS23480 | -
DURIK1: Deoxyuridine Kinase (ATP:Deoxyuridine) | ATP + Deoxyuridine → ADP + dUMP + H+ | cytosol | 2.7.1.145, 2.7.1.21 | (WCE_RS19645 or WP_000068076.1) or WP_001173653.1 | -
TMDS: Thymidylate Synthase | dUMP + 5,10-Methylenetetrahydrofolate → 7,8-Dihydrofolate + dTMP | cytosol | 2.1.1.45 | 1169326.3.3130_20.peg | -
DTMPK: DTMP Kinase | ATP + dTMP → ADP + dTDP | cytosol | 2.7.4.12, 2.7.4.13, 2.7.4.9 | WCE_RS20510 or WP_001257012.1 | -
ADK10: adenylate kinase (dTTP) | AMP + dTTP ⇌ ADP + dTDP | cytosol | - | 1169326.3.254_17.peg | -
NDPK4: Nucleoside-Diphosphate Kinase (ATP:dTDP) | ATP + dTDP ⇌ ADP + dTTP | cytosol | 2.7.4.6 | WCE_RS11925 or WP_000963841.1 | -
DURIPP: Deoxyuridine Phosphorylase | Deoxyuridine + phosphate ⇌ 2-Deoxy-D-ribose 1-phosphate + uracil | cytosol | 2.4.2.1, 2.4.2.2, 2.4.2.3, 2.4.2.4 | WCE_RS01110 or (WP_000224877.1 or WP_000283878.1) | -
GTPDPDP: guanosine-5-triphosphate,3-diphosphate diphosphatase | Guanosine 3-diphosphate 5-triphosphate + H2O → H+ + phosphate + Guanosine 3,5-bis(diphosphate) | cytosol | 3.6.1.40 | WCE_RS04970 or WP_001314257.1 | -
PPGPPDP: guanosine-3,5-bis(diphosphate) 3-diphosphatase | H2O + Guanosine 3,5-bis(diphosphate) → GDP + Diphosphate | cytosol | 3.1.7.2 | WCE_RS05585 or WCE_RS10325 | -
INSH: Inosine hydrolase | H2O + Inosine → Hypoxanthine + D-ribose | cytosol | 3.2.2.8 | WCE_RS13775 or WCE_RS00885 | -
NDPK1: Nucleoside-Diphosphate Kinase (ATP:GDP) | ATP + GDP ⇌ ADP + GTP | cytosol | 2.7.4.6 | WCE_RS11925 or WP_000963841.1 | -
NDPK10: Nucleoside-Diphosphate Kinase (ATP:DIDP) | ATP + dIDP ⇌ ADP + dITP(4-) | cytosol | 2.7.4.6 | WP_000963841.1 | -
NPPH: ATP:nucleoside-phosphate phosphotransferase | ATP + Nucleoside phosphate ⇌ ADP + Nucleoside diphosphate | cytosol | - | WP_001295237.1 or WCE_RS03165 or WCE_RS05595 | -
NTD6: 5-Nucleotidase (dAMP) | dAMP(2-) + H2O → 2-deoxyadenosine + phosphate | cytosol | 3.1.3.5, 3.1.3.89 | WCE_RS04075 or WCE_RS04090 or WCE_RS23450 or WCE_RS04085 | -
DADA: Deoxyadenosine Deaminase | 2-deoxyadenosine + H2O + H+ → Deoxyinosine + Ammonium | cytosol | 3.5.4.4 | WCE_RS16970 or WP_000567511.1 | -
NTD7: 5-Nucleotidase (AMP) | AMP + H2O → Adenosine + phosphate | cytosol | 3.1.3.5 | WCE_RS04085 or WCE_RS04090 or WCE_RS23450 or WCE_RS04075 | -
ADNK1: Adenosine Kinase | Adenosine + ATP → ADP + AMP + H+ | cytosol | 2.7.1.20, 2.7.1.74 | WP_001269535.1 or WCE_RS00520 | -
NTD8: 5-Nucleotidase (dGMP) | dGMP + H2O → Deoxyguanosine + phosphate | cytosol | 3.1.3.5, 3.1.3.89 | WCE_RS04075 or WCE_RS23450 or WCE_RS04090 or WCE_RS04085 | -
PDE4: 3, 5-Cyclic-Nucleotide Phosphodiesterase | 3,5-cyclic GMP(1-) + H2O → GMP + H+ | cytosol | 3.1.4.17, 3.1.4.35 | WCE_RS08595 or WCE_RS18975 | -
GK1: Guanylate Kinase (GMP:ATP) | ATP + GMP ⇌ ADP + GDP | cytosol | 2.7.4.8 | (WP_001295237.1 or WCE_RS03165 or WCE_RS05595) or (WCE_RS05595 or WCE_RS03165 or WP_001295237.1) | -
GK2: guanylate kinase (GMPdATP) | dATP + GMP ⇌ dADP + GDP | cytosol | 2.7.4.8 | WCE_RS05595 or WCE_RS03165 or WP_001295237.1 | -
ADK7: adenylate kinase (dATP) | AMP + dATP ⇌ ADP + dADP | cytosol | - | 1169326.3.254_17.peg | -
NDPK8: Nucleoside-Diphosphate Kinase (ATP:dADP) | ATP + dADP ⇌ ADP + dATP | cytosol | 2.7.4.6 | WCE_RS11925 or WP_000963841.1 | -
r0345: ATP:AMP Phosphotransferase Ec:2.7.4.11 | ATP + dAMP(2-) ⇌ ADP + dADP | cytosol | 2.7.4.11 | WP_001331495.1 or WCE_RS23480 | -
GMPR: GMP Reductase | GMP + 2 H+ + NADPH → IMP + NADP+ + Ammonium | cytosol | 1.7.1.7 | 1169326.3.5152.peg | -
ADSS: Adenylosuccinate Synthase | L-aspartate + GTP + IMP → N6-(1,2-Dicarboxyethyl)-AMP + GDP + 2 H+ + phosphate | cytosol | 6.3.4.4 | 1169326.3.4735.peg | -
IMPD: IMP Dehydrogenase | H2O + IMP + NAD+ → H+ + NADH + Xanthosine 5-phosphate | cytosol | 1.1.1.205 | 1169326.3.2706_19.peg | -
GMPS2: GMP Synthase | ATP + L-glutamine + H2O + Xanthosine 5-phosphate → AMP + L-glutamate + GMP + 2 H+ + Diphosphate | cytosol | 6.3.5.2 | 1169326.3.2707_17.peg | -
NTD9: 5-Nucleotidase (GMP) | GMP + H2O → Guanosine + phosphate | cytosol | 3.1.3.5 | WCE_RS04090 or WCE_RS23450 or WCE_RS04075 or WCE_RS04085 | -
GNNUC: Guanosine ribohydrolase | Guanosine + H2O → Guanine + D-ribose | cytosol | 3.2.2.1 | WCE_RS13775 or WCE_RS00885 | -
GSNK: guanosine kinase | ATP + Guanosine → ADP + GMP + H+ | cytosol | 2.7.1.73 | WCE_RS23465 | -
r1384: Guanosine Aminohydrolase | Guanosine + H2O + H+ ⇌ Ammonium + xanthosine | cytosol | 3.5.4.15 | WCE_RS14640 | -
XTSNH: Xanthosine hydrolase | H2O + xanthosine → D-ribose + Xanthine | cytosol | 3.2.2.8 | WCE_RS00885 or WCE_RS13775 | -
NTD10: 5-Nucleotidase (XMP) | H2O + Xanthosine 5-phosphate → phosphate + xanthosine | cytosol | 3.1.3.5 | WCE_RS04085 or WCE_RS04090 or WCE_RS23450 or WCE_RS04075 | -
RNDR1: Ribonucleoside-Diphosphate Reductase (ADP) | ADP + Reduced thioredoxin → dADP + H2O + Oxidized thioredoxin | cytosol | 1.17.4.1 | WCE_RS13410 or (WCE_RS10860 and WCE_RS10855 and WCE_RS10865) or WCE_RS13415 | -
RNDR2: Ribonucleoside-Diphosphate Reductase (GDP) | GDP + Reduced thioredoxin → dGDP + H2O + Oxidized thioredoxin | cytosol | 1.17.4.1 | WCE_RS13410 or (WCE_RS10860 and WCE_RS10865 and WCE_RS10855) or WCE_RS13415 | -
RNDR4: Ribonucleoside-Diphosphate Reductase (UDP) | Reduced thioredoxin + UDP → dUDP + H2O + Oxidized thioredoxin | cytosol | 1.17.4.1 | WCE_RS13410 or (WCE_RS10860 and WCE_RS10855 and WCE_RS10865) or WCE_RS13415 | -
RNTR1: ribonucleoside-triphosphate reductase (ATP) | ATP + Reduced thioredoxin → dATP + H2O + Oxidized thioredoxin | cytosol | 1.17.4.2 | WCE_RS02110 | -
RNTR2: ribonucleoside-triphosphate reductase (GTP) | GTP + Reduced thioredoxin → dGTP + H2O + Oxidized thioredoxin | cytosol | 1.17.4.2 | WCE_RS02110 | -
SADT: Sulfate Adenylyltransferase | ATP + H+ + sulfate → 5-adenylyl sulfate(2-) + Diphosphate | cytosol | 2.7.7.4 | 1169326.3.3023_9.peg or 1169326.3.3024_10.peg | -
ADSK: Adenylyl-Sulfate Kinase | 5-adenylyl sulfate(2-) + ATP → ADP + H+ + Phosphoadenosine phosphosulfate | cytosol | 2.7.1.25 | 1169326.3.3022.peg | -
TMDK1: Thymidine Kinase (ATP:Thymidine) | ATP + Thymidine → ADP + dTMP + H+ | cytosol | 2.7.1.145, 2.7.1.21 | (WP_000068076.1 or WCE_RS19645) or WP_001173653.1 | -
UMPK: UMP Kinase | ATP + UMP ⇌ ADP + UDP | cytosol | 2.7.4.14, 2.7.4.22, 2.7.4.4 | (WP_001331495.1 or WCE_RS23480) or (WP_001295237.1 or WCE_RS05595 or WCE_RS03165) | -
CYTDK3: ITPcytidine 5-phosphotransferase | Cytidine + ITP(3-) → CMP + H+ + IDP(3-) | cytosol | 2.7.4.14 | (WP_000125016.1 or WCE_RS21320) or (WCE_RS10230 or WP_000808350.1) | -
NDPK9: Nucleoside-Diphosphate Kinase (ATP:IDP) | ATP + IDP(3-) ⇌ ADP + ITP(3-) | cytosol | 2.7.4.6 | WCE_RS11925 or WP_000963841.1 | -

Genes: WCE_RS02210, WP_001065732.1, WCE_RS05460, 1169326.3.254_17.peg, WP_001331495.1, WCE_RS23480, WP_000281691.1, WCE_RS08480, WCE_RS04835, WP_001269535.1, WCE_RS00520, WCE_RS08585, WP_000917117.1, 1169326.3.3022.peg, 1169326.3.4735.peg, WCE_RS14955, WP_001060233.1, WCE_RS00775, WCE_RS02205, WCE_RS18975, WCE_RS08595, WCE_RS10345, WP_000207671.1, WCE_RS07960, WCE_RS14445, WP_001295424.1, WCE_RS10230, WP_000808350.1, WP_000125016.1, WCE_RS21320, WCE_RS16970, WP_000567511.1, WP_001234777.1, WCE_RS14450, WCE_RS03165, WCE_RS05595, WP_001295237.1, WCE_RS20510, WP_001257012.1, WCE_RS19645, WP_000068076.1, WP_001173653.1, WCE_RS01110, WP_000224877.1, WP_000283878.1, 1169326.3.5152.peg, 1169326.3.2707_17.peg, WCE_RS13775, WCE_RS00885, WCE_RS23465, WCE_RS04970, WP_001314257.1, WCE_RS09870, WCE_RS09865, WCE_RS09860, 1169326.3.2706_19.peg, WCE_RS11925, WP_000963841.1, 1169326.3.2720_16.peg, WCE_RS04085, WCE_RS04090, WCE_RS23450, WCE_RS04075, WP_000057086.1, WCE_RS05585, WCE_RS10325, WCE_RS12385, WCE_RS13410, WCE_RS10860, WCE_RS10855, WCE_RS10865, WCE_RS13415, WCE_RS02110, 1169326.3.3023_9.peg, 1169326.3.3024_10.peg, 1169326.3.3130_20.peg, WCE_RS14640